Pathway: Lysine degradation - Streptomyces sp. CB09001
KEGG pathway stcb00310
Organism: Streptomyces sp. CB09001
Genes are placed on KEGG's reference pathway by orthology. The organism may not use every step.
Only part of this genome's gene assignments is listed here.
Class: Metabolism > Amino acid metabolism

Reactions:
Enzyme N6-(dihydrolipoyl)lysine => Enzyme N6-(lipoyl)lysine. Enzyme N6-(dihydrolipoyl)lysine + NAD+ <=> Enzyme N6-(lipoyl)lysine + NADH + H+ (R07618, EC 1.8.1.4). Catalysed by dihydrolipoyl dehydrogenase: lpdA (C4J65_07770).
